AGORA 1.03 Bacteroides salyersiae WAL 10018 = DSM 18765 = JCM 12988: Starch and sucrose metabolism
Organism: Bacteroides salyersiae WAL 10018 = DSM 18765 = JCM 12988
19 reactions and 43 genes.

reaction | equation | compartment | EC | gene rule | PMID
1,4-beta-D-Glucan glucohydrolase | cellobiose + H2O -> 2 D-glucose | cytosol | 3.2.1.21, 3.2.1.74 | (g.29562.CDS.990 or g.29562.CDS.1893 or g.29562.CDS.626 or g.29562.CDS.2198 or g.29562.CDS.2117 or g.29562.CDS.4102 or g.29562.CDS.1533 or g.29562.CDS.1793 or g.29562.CDS.1659 or g.29562.CDS.1671 or g.29562.CDS.2421 or g.29562.CDS.2296 or g.29562.CDS.1311 or g.29562.CDS.3935 or g.29562.CDS.2025 or g.29562.CDS.1200) or (g.29562.CDS.2796 or g.29562.CDS.4228 or g.29562.CDS.2619) or g.29562.CDS.3942 | -
beta-glucosidase (methyl-alpha-D-glucoside) | H2O + alpha-Methyl-D-glucoside <-> D-glucose + methanol | cytosol | - | g.29562.CDS.990 or g.29562.CDS.1893 or g.29562.CDS.2198 or g.29562.CDS.626 or g.29562.CDS.2117 or g.29562.CDS.1793 or g.29562.CDS.1659 or g.29562.CDS.1671 or g.29562.CDS.2421 or g.29562.CDS.1533 or g.29562.CDS.4102 or g.29562.CDS.2296 or g.29562.CDS.1311 or g.29562.CDS.3935 or g.29562.CDS.1200 or g.29562.CDS.2025 | -
beta-glucosidase | H2O + beta-Methylglucoside <-> D-glucose + methanol | cytosol | - | g.29562.CDS.2296 or g.29562.CDS.1311 or g.29562.CDS.3935 or g.29562.CDS.2025 or g.29562.CDS.1200 or g.29562.CDS.4102 or g.29562.CDS.1533 or g.29562.CDS.1793 or g.29562.CDS.1659 or g.29562.CDS.1671 or g.29562.CDS.2421 or g.29562.CDS.1893 or g.29562.CDS.626 or g.29562.CDS.2198 or g.29562.CDS.2117 or g.29562.CDS.990 | -
Maltose phosphorylase | Maltose + phosphate <-> beta D-Glucose 1-phosphate + D-glucose | cytosol | - | g.29562.CDS.2580 and g.29562.CDS.2580 | -
alpha,alpha-Trehalose:orthophosphate beta-D-glucosyltransferase | phosphate + Trehalose <-> beta D-Glucose 1-phosphate + D-glucose | cytosol | - | g.29562.CDS.2580 and g.29562.CDS.2580 | -
1,4-beta-D-Glucan glucohydrolase, reversible | cellobiose + H2O <-> 2 beta D-glucose | cytosol | - | (g.29562.CDS.1533 or g.29562.CDS.4102 or g.29562.CDS.1793 or g.29562.CDS.1659 or g.29562.CDS.2421 or g.29562.CDS.1671 or g.29562.CDS.2296 or g.29562.CDS.1311 or g.29562.CDS.3935 or g.29562.CDS.2025 or g.29562.CDS.1200 or g.29562.CDS.990 or g.29562.CDS.1893 or g.29562.CDS.626 or g.29562.CDS.2198 or g.29562.CDS.2117) or (g.29562.CDS.1082 or g.29562.CDS.1422) or (g.29562.CDS.2796 or g.29562.CDS.4228 or g.29562.CDS.2619) | -
beta-fructofuranosidase | H2O + Sucrose 6-phosphate -> D-Fructose + D-Glucose 6-phosphate | cytosol | 3.2.1.26 | g.29562.CDS.2324 | -
alpha,alpha-trehalose-phosphate synthase (UDP-forming) | D-Glucose 6-phosphate + UDPglucose -> H+ + alpha,alpha-Trehalose 6-phosphate + UDP | cytosol | 2.4.1.15 | g.29562.CDS.652 | -
trehalose-phosphatase | H2O + alpha,alpha-Trehalose 6-phosphate -> phosphate + Trehalose | cytosol | 3.1.3.12 | g.29562.CDS.652 | -
maltose trehalose isomerase | Trehalose <-> Maltose | cytosol | 5.4.99.16 | g.29562.CDS.3296 or g.29562.CDS.2931 | -
Amylomaltase (maltotriose) | Maltose + maltotriose -> D-glucose + Maltotetraose | cytosol | 2.4.1.25 | g.29562.CDS.4260 | -
Amylomaltase (maltotetraose) | Maltose + Maltotetraose -> D-glucose + maltopentaose | cytosol | 2.4.1.25 | g.29562.CDS.4260 | -
Amylomaltase (maltopentaose) | Maltose + maltopentaose -> D-glucose + Maltohexaose | cytosol | 2.4.1.25 | g.29562.CDS.4260 | -
Amylomaltase (maltohexaose) | Maltose + Maltohexaose -> D-glucose + maltoheptaose | cytosol | 2.4.1.25 | g.29562.CDS.4260 | -
Alpha-Glucosidase | H2O + Maltose -> 2 D-glucose | cytosol | 3.2.1.20 | (g.29562.CDS.1403 or g.29562.CDS.2083 or g.29562.CDS.2594) or (g.29562.CDS.573 or g.29562.CDS.2096) or (g.29562.CDS.1915 or g.29562.CDS.1106 or g.29562.CDS.4249) | -
maltose O-acetyltransferase | Acetyl-CoA + Maltose <-> Acetyl-maltose + CoA | cytosol | 2.3.1.79 | g.29562.CDS.3769 or g.29562.CDS.3925 or g.29562.CDS.4027 | -
glycogen phosphorylase | Glycogen + phosphate -> D-Glucose 1-phosphate | cytosol | - | g.29562.CDS.3523 | -
3 phospho D glyceroyl phosphate alpha D glucose 1 phosphate 6 phosphotransferase | 3-Phospho-D-glyceroyl phosphate + D-Glucose 1-phosphate <-> 3-Phospho-D-glycerate + Alpha-D-Glucose 1,6-bisphosphate | cytosol | - | g.29562.CDS.1581 or g.29562.CDS.3831 | -
Glucose-1-phosphate cytidylyltransferase (EC 2.7.7.33) | CTP + D-Glucose 1-phosphate + H+ <-> CDPglucose + Diphosphate | cytosol | - | g.29562.CDS.535 | -

Genes: g.29562.CDS.4260, g.29562.CDS.990, g.29562.CDS.1893, g.29562.CDS.626, g.29562.CDS.2198, g.29562.CDS.2117, g.29562.CDS.4102, g.29562.CDS.1533, g.29562.CDS.1793, g.29562.CDS.1659, g.29562.CDS.1671, g.29562.CDS.2421, g.29562.CDS.2296, g.29562.CDS.1311, g.29562.CDS.3935, g.29562.CDS.2025, g.29562.CDS.1200, g.29562.CDS.2796, g.29562.CDS.4228, g.29562.CDS.2619, g.29562.CDS.3942, g.29562.CDS.1082, g.29562.CDS.1422, g.29562.CDS.2324, g.29562.CDS.1581, g.29562.CDS.3831, g.29562.CDS.535, g.29562.CDS.3523, g.29562.CDS.1403, g.29562.CDS.2083, g.29562.CDS.2594, g.29562.CDS.573, g.29562.CDS.2096, g.29562.CDS.1915, g.29562.CDS.1106, g.29562.CDS.4249, g.29562.CDS.3769, g.29562.CDS.3925, g.29562.CDS.4027, g.29562.CDS.2580, g.29562.CDS.3296, g.29562.CDS.2931, g.29562.CDS.652